# Cardiolipin Biosynthesis CL(14:1(9Z)/15:1(11Z)/15:1(11Z)/18:0) (PW010816)

Organism: Saccharomyces cerevisiae S288C
Source: YMDB

## Proteins
Probable 1-acyl-sn-glycerol-3-phosphate acyltransferase (SLC1, YDL052C, P33333); Glycerol-3-phosphate O-acyltransferase 1 (GPT1, YBL011W, P32784); Glycerol-3-phosphate O-acyltransferase 2 (GPT2, YKR067W, P36148); Lysophospholipid acyltransferase (ALE1, YOR175C, Q08548); CDP-diacylglycerol--glycerol-3-phosphate 3-phosphatidyltransferase (PGS1, YCL004W, P25578); Phosphatidate cytidylyltransferase (CDS1, YBR029C, P38221); Cardiolipin synthase (CRD1, YDL142C, Q07560); Lipase 5 (TGL5, YOR081C, Q12043); Lipase 4 (TGL4, YKR089C, P36165); Phosphatidylglycerophosphatase GEP4, mitochondrial (GEP4, YHR100C, P38812); Taz1p (N1NWI7); Cld1p (N1P9W4); Mitochondrial distribution and morphology protein 35 (MDM35, YKL053C-A, O60200); Mitochondrial distribution and morphology protein 10 (MDM10, YAL010C, P18409); Maintenance of mitochondrial morphology protein 1 (MMM1, YLL006W, P41800); Mitochondrial distribution and morphology protein 34 (MDM34, YGL219C, P53083); Phosphatidate cytidylyltransferase, mitochondrial (TAM41, YGR046W, P53230); Protein UPS1, mitochondrial (UPS1, YLR193C, Q05776); Lysophosphatidic acid:oleoyl-CoA acyltransferase 1 (LOA1, YPR139C, Q06508); Mitochondrial distribution and morphology protein 12 (MDM12, YOL009C, Q92328)

## Metabolites
Coenzyme A; Glycerol 3-phosphate; Pyrophosphate; LPA(16:0/0:0); Cytidine triphosphate; Palmityl-CoA; Dihydroxyacetone phosphate; Cytidine monophosphate; NADPH; NADP; hexadec-2-enoyl-CoA; palmitoyl-CoA; hydron; water; phosphate; PA(16:0/16:1(9Z)); CL(14:1(9Z)/15:1(11Z)/15:1(11Z)/18:0); 1-MLCL(0:0/16:0/16:0/16:0); 2-MLCL(16:0/16:0/16:0/0:0); CDP-DG(14:1(9Z)/15:1(11Z)); CDP-DG(15:1(11Z)/18:0); PA(14:1(9Z)/15:1(11Z)); PGP(16:0/16:0); PG(16:0/16:0); Glycerone phosphate

## Reactions of these enzymes among the pathway's metabolites
1. PA(14:1(9Z)/15:1(11Z)) + Hydrogen Ion + Cytidine triphosphate => Pyrophosphate + CDP-DG(14:1(9Z)/15:1(11Z)); enzyme: Phosphatidate cytidylyltransferase (CDS1), Phosphatidate cytidylyltransferase, mitochondrial (TAM41)
2. CDP-DG(14:1(9Z)/15:1(11Z)) + Glycerol 3-phosphate => PGP(16:0/16:0) + Hydrogen Ion + Cytidine monophosphate; enzyme: CDP-diacylglycerol--glycerol-3-phosphate 3-phosphatidyltransferase (PGS1)
3. PGP(16:0/16:0) + water => phosphate + PG(16:0/16:0); enzyme: Phosphatidylglycerophosphatase GEP4, mitochondrial (GEP4)
4. PG(16:0/16:0) + CDP-DG(15:1(11Z)/18:0) => Cytidine monophosphate + Hydrogen Ion + CL(14:1(9Z)/15:1(11Z)/15:1(11Z)/18:0); enzyme: Cardiolipin synthase (CRD1)
5. CL(14:1(9Z)/15:1(11Z)/15:1(11Z)/18:0) => 1-MLCL(0:0/16:0/16:0/16:0); enzyme: Cld1p (N1P9W4)
6. 2-MLCL(16:0/16:0/16:0/0:0) => CL(14:1(9Z)/15:1(11Z)/15:1(11Z)/18:0); enzyme: Taz1p (N1NWI7)